# 1-Acyl-sn-glycero-3-phosphoglycerol (N-C18:1) metabolism (SMP0709564)

Organism: Haemophilus influenzae F3047
Category: Metabolite Pathway / Metabolic
Propagated by homology from SMP0653510

## Description
The metabolism of 1-Acyl-sn-glycero-3-phosphoethanolamine compounds represents a tightly coordinated sequence of biosynthetic and degradative processes that connect lipid metabolism with central carbon pathways such as glycolysis. The pathway typically begins with the formation of glycerol 3-phosphate, generated through the NADPH-dependent reduction of dihydroxyacetone phosphate (DHAP) by glycerol-3-phosphate dehydrogenase, linking the lipid pathway to glycolytic intermediates. This glycerol 3-phosphate then serves as a foundational scaffold for phospholipid biosynthesis. In the first acylation step, glycerol-3-phosphate acyltransferase transfers an acyl group from a corresponding acyl-CoA (such as lauroyl-, myristoyl-, or palmitoyl-CoA) to the sn-1 position, producing a lysophosphatidic acid (LysoPA) species. A second acyl chain, typically unsaturated, is added at the sn-2 position by 1-acylglycerol-3-phosphate O-acyltransferase, forming a fully acylated phosphatidic acid (PA). This PA is then activated by CDP-diglyceride synthetase using cytidine triphosphate (CTP) to yield CDP-diacylglycerol (CDP-DG), a key intermediate in the biosynthesis of phospholipids. Through the action of phosphatidylserine synthase, L-serine is incorporated to form phosphatidylserine (PS), which is subsequently decarboxylated by phosphatidylserine decarboxylase to produce phosphatidylethanolamine (PE). This PE can then undergo N-acylation of its ethanolamine headgroup, catalyzed by phospholipase A1, which transfers an additional acyl group (often saturated) from an acyl-CoA to form 1-Acyl-sn-glycero-3-phosphoethanolamine (N-acyl-PE). At this point, the N-acyl-PE molecule may function as a membrane-associated signaling or structural lipid. However, it can also be routed back into central metabolism. Glycerophosphoryl diester phosphodiesterase hydrolyzes the compound to yield 1-acyl-sn-glycerol 3-phosphate, ethanolamine, and a proton. The liberated ethanolamine is further catabolized by ethanolamine ammonia-lyase, which converts it into acetaldehyde and ammonia. Acetaldehyde is then oxidized by acetaldehyde dehydrogenase in the presence of NAD⁺ and Coenzyme A to form acetyl-CoA, a core metabolic intermediate that feeds directly into the TCA cycle or glycolysis via the acetyl-CoA.